AGORA2 Capnocytophaga sp oral taxon 412 str F0487: Tetrahydrobiopterin metabolism
Organism: Capnocytophaga sp oral taxon 412 str F0487
3 reactions and 2 genes.

- 6,7-dihydrobiopterin + H+ + NADH => NAD+ + 5,6,7,8-tetrahydrobiopterin in the cytosol. 6, 7-Dihydropteridine Reductase (EC 1.5.1.34), encoded by HMPREF1321_RS00340.
- GTP + H2O => 7,8-dihydroneopterin 3-triphosphate(4-) + Formate + H+ in the cytosol. GTP Cyclohydrolase I (EC 3.5.4.16), encoded by HMPREF1321_RS00710.
- 6,7-dihydrobiopterin + H+ + NADPH => NADP+ + 5,6,7,8-tetrahydrobiopterin in the cytosol. NADPH:6, 7-Dihydropteridine Oxidoreductase Ec:1.5.1.34, encoded by HMPREF1321_RS00340.